GCA_900475675.1 (dienerlab/2026_strain_course): L-lysine biosynthesis III
Organism: an organism or community that the file does not name
6 reactions and 4 genes.

- H+ + meso-2,6-Diaminopimelate -> CO2 + L-Lysine in the cytosol. meso-2,6-diaminoheptanedioate carboxy-lyase (L-lysine-forming) (EC 4.1.1.20), no gene assigned. KEGG R00451; MetaNetX MNXR97141.
- ATP + L-Aspartate <-> ADP + 4-Phospho-L-aspartate in the cytosol. ATP:L-aspartate 4-phosphotransferase (EC 2.7.2.4), encoded by LS483403_1_278. KEGG R00480; MetaNetX MNXR96085.
- Phosphate + NADP + L-Aspartate4-semialdehyde <-> H+ + NADPH + 4-Phospho-L-aspartate in the cytosol. L-Aspartate-4-semialdehyde:NADP+ oxidoreductase (phosphorylating) (EC 1.2.1.11), encoded by LS483403_1_828. KEGG R02291; MetaNetX MNXR96039.
- Pyruvate + L-Aspartate4-semialdehyde -> H2O + H+ + (2S,4S)-4-Hydroxy-2,3,4,5-tetrahydrodipicolinate in the cytosol. L-Aspartate-4-semialdehyde hydro-lyase (adding pyruvate and cyclizing) (EC 4.3.3.7), encoded by LS483403_1_827.
- H+ + NADH + (2S,4S)-4-Hydroxy-2,3,4,5-tetrahydrodipicolinate -> H2O + NAD + tetrahydrodipicolinate in the cytosol. 2,3,4,5-Tetrahydrodipicolinate:NAD+ oxidoreductase (EC 1.17.1.8), encoded by LS483403_1_998.
- H+ + NADPH + (2S,4S)-4-Hydroxy-2,3,4,5-tetrahydrodipicolinate -> H2O + NADP + tetrahydrodipicolinate in the cytosol. 2,3,4,5-Tetrahydrodipicolinate:NADP+ oxidoreductase (EC 1.17.1.8), encoded by LS483403_1_998.